Biosynthesis of type II polyketide products in Shigella flexneri 2a str. 301
Subsystem of Path2Models BMID000000140653, a genome-scale metabolic model of Shigella flexneri 2a str. 301. It holds 1 reaction and 2 genes.
The model assigns no subsystems; reactions are grouped by the KEGG pathway of their KEGG reaction, so a group may be only a fragment of its pathway. Arrows are two-way because the pipeline did not curate directions.

1. FMNH2:NAD+ oxidoreductase, EC 1.5.1.-, 1.5.1.29, 1.5.1.39, 1.5.1.41, 1.5.1.42
   2 H(+) + NADH(2-) + flavin mononucleotide <-> FMNH2 + NAD(+)  (intracellular)
   Genes: fre or ycbP

Genes: fre, ycbP